AGORA2 Staphylococcus aureus M0586: Tryptophan metabolism
Organism: Staphylococcus aureus M0586
9 reactions and 14 genes.

1. Acetyl Coenzyme A C-Acetyltransferase (ACACT1r), EC 2.3.1.9
   2 Acetyl-CoA <-> Acetoacetyl-CoA + CoA  (cytosol)
   Genes: (UIO_RS08565 or UIO_RS10195 or UIO_RS09160) or (UIO_RS09160 or UIO_RS10195)

2. anthranilate synthase (ANS), EC 4.1.3.27
   chorismate + L-glutamine -> anthranilate + L-glutamate + H+ + Pyruvate  (cytosol)
   Genes: 1158538.3.2017_1.peg or 1158538.3.2018_2.peg

3. anthranilate phosphoribosyltransferase (ANPRT), EC 2.4.2.18
   anthranilate + 5-Phospho-alpha-D-ribose 1-diphosphate -> Diphosphate + N-(5-Phospho-D-ribosyl)anthranilate  (cytosol)
   Genes: 1158538.3.2019_5.peg

4. phosphoribosylanthranilate isomerase (PRAI), EC 5.3.1.24
   N-(5-Phospho-D-ribosyl)anthranilate <-> 1-(2-Carboxyphenylamino)-1-deoxy-D-ribulose 5-phosphate  (cytosol)
   Genes: 1158538.3.2021_6.peg

5. indole-3-glycerol-phosphate synthase (IGPS), EC 4.1.1.48
   1-(2-Carboxyphenylamino)-1-deoxy-D-ribulose 5-phosphate + H+ -> C-(3-Indolyl)-glycerol 3-phosphate + CO2 + H2O  (cytosol)
   Genes: 1158538.3.2020_9.peg

6. tryptophan synthase (indoleglycerol phosphate) (TRPS1), EC 4.2.1.20
   C-(3-Indolyl)-glycerol 3-phosphate + L-serine -> Glyceraldehyde 3-phosphate + H2O + L-tryptophan  (cytosol)
   Genes: 1158538.3.2022_11.peg or 1158538.3.2023_10.peg

7. (1S,2R)-1-C-(indol-3-yl)glycerol 3-phosphate (TRPS3r), EC 4.2.1.20
   C-(3-Indolyl)-glycerol 3-phosphate <-> Glyceraldehyde 3-phosphate + Indole  (cytosol)
   Genes: UIO_RS14165 and UIO_RS14160

8. tryptophan synthase (indole) (TRPS2), EC 4.2.1.122, 4.2.1.20
   Indole + L-serine -> H2O + L-tryptophan  (cytosol)
   Genes: UIO_RS14165 and UIO_RS14160

9. anthranilate synthase 2 (ANS2), EC 4.1.3.27
   chorismate + Ammonium -> anthranilate + H2O + H+ + Pyruvate  (cytosol)
   Genes: UIO_RS14135 and UIO_RS14140